Pantothenate and CoA biosynthesis in Paenibacillus polymyxa (strain E681)
Subsystem of Path2Models BMID000000141863, a genome-scale metabolic model of Paenibacillus polymyxa (strain E681). It holds 23 reactions and 39 genes.
The model assigns no subsystems; reactions are grouped by the KEGG pathway of their KEGG reaction, so a group may be only a fragment of its pathway. Arrows are two-way because the pipeline did not curate directions.

1. pyruvate:pyruvate acetaldehydetransferase (decarboxylating), EC 2.2.1.6, 4.1.3.18
   H(+) + 2 pyruvate <=> CO(2) + 2-acetyllactate  (intracellular)
   Genes: PPE_00080 or PPE_01370 or PPE_01371 or PPE_02046 or MetaCyc_GH6J_1365_MONOMER or MetaCyc_GH6J_1366_MONOMER or MetaCyc_GH6J_2040_MONOMER
   KEGG R00006, R00226

2. 2,3-Dihydroxy-3-methylbutanoate:NADP+ oxidoreductase (isomerizing), EC 1.1.1.86
   H(+) + 2-acetyllactate + NADPH <=> NADP(+) + 2,3-dihydroxy-3-methylbutanoate  (intracellular)
   Genes: PPE_01372 or MetaCyc_GH6J_1367_MONOMER
   KEGG R03051, R04439

3. 2,3-Dihydroxy-3-methylbutanoate hydro-lyase, EC 4.2.1.9
   2,3-dihydroxy-3-methylbutanoate <=> H2O + 3-methyl-2-oxobutanoate  (intracellular)
   Genes: PPE_03565 or MetaCyc_GH6J_3550_MONOMER
   KEGG R01209, R04441

4. L-Valine:2-oxoglutarate aminotransferase, EC 2.6.1.42, 2.6.1.6
   3-methyl-2-oxobutanoate + L-glutamate <=> L-valine zwitterion + 2-oxoglutarate  (intracellular)
   Genes: PPE_03649 or MetaCyc_GH6J_3633_MONOMER
   KEGG R01214

5. 5,10-Methylenetetrahydrofolate:3-methyl-2-oxobutanoate hydroxymethyltransferase, EC 2.1.2.11
   (6R)-5,10-methylenetetrahydrofolate + H2O + 3-methyl-2-oxobutanoate <=> (6S)-5,6,7,8-tetrahydrofolate + 2-dehydropantoate  (intracellular)
   Genes: PPE_02713 or MetaCyc_GH6J_2705_MONOMER
   KEGG R01226

6. (R)-Pantoate:NADP+ 2-oxidoreductase, EC 1.1.1.169
   H(+) + NADPH + 2-dehydropantoate <=> NADP(+) + (R)-pantoate  (intracellular)
   Genes: PPE_00629 or PPE_03146 or MetaCyc_GH6J_627_MONOMER or MetaCyc_GH6J_3133_MONOMER
   KEGG R02472

7. 5,6-Dihydrouracil:NADP+ oxidoreductase, EC 1.3.1.1, 1.3.1.2
   H(+) + uracil + NADPH <=> NADP(+) + 5,6-dihydrouracil  (intracellular)
   KEGG R00978

8. 5,6-Dihydrouracil amidohydrolase, EC 3.5.2.2
   H2O + 5,6-dihydrouracil <=> H(+) + N-carbamoyl-beta-alaninate  (intracellular)
   Genes: MetaCyc_GH6J_3092_MONOMER
   KEGG R02269

9. N-Carbamoyl-beta-alanine amidohydrolase, EC 3.5.1.6
   2 H(+) + H2O + N-carbamoyl-beta-alaninate <=> CO(2) + beta-alanine zwitterion + NH4(+)  (intracellular)
   Genes: MetaCyc_GH6J_2228_MONOMER
   KEGG R00905

10. (R)-Pantoate:beta-alanine ligase (AMP-forming), EC 6.3.2.1
   H(+) + diphosphate(3-) + AMP + (R)-pantothenate <=> beta-alanine zwitterion + ATP + (R)-pantoate  (intracellular)
   Genes: PPE_02712 or MetaCyc_GH6J_2704_MONOMER
   KEGG R02473

11. L-aspartate 1-carboxy-lyase (beta-alanine-forming), EC 4.1.1.11, 4.1.1.15
   H(+) + L-aspartate(1-) <=> CO(2) + beta-alanine zwitterion  (intracellular)
   Genes: PPE_02711 or MetaCyc_GH6J_2703_MONOMER
   KEGG R00489

12. Pantothenate amidohydrolase, EC 3.5.1.22
   H2O + (R)-pantothenate <=> beta-alanine zwitterion + (R)-pantoate  (intracellular)
   Genes: PPE_02712
   KEGG R02474

13. N-[(R)-4'-Phosphopantothenoyl]-L-cysteine carboxy-lyase, EC 4.1.1.36
   H(+) + N-[(R)-4-phosphonatopantothenoyl]-L-cysteinate <=> CO(2) + D-pantetheine 4'-phosphate  (intracellular)
   Genes: PPE_02920 or MetaCyc_GH6J_2910_MONOMER
   KEGG R03269

14. ATP:pantothenate 4'-phosphotransferase, EC 2.7.1.33, 2.7.1.34
   H(+) + D-pantetheine 4'-phosphate + ADP <=> pantetheine + ATP  (intracellular)
   Genes: PPE_00061
   KEGG R02971

15. ATP:pantetheine-4'-phosphate adenylyltransferase, EC 2.7.7.3
   H(+) + ATP + D-pantetheine 4'-phosphate <=> diphosphate(3-) + 3'-dephospho-CoA(2-)  (intracellular)
   Genes: PPE_01839 or MetaCyc_GH6J_1833_MONOMER
   KEGG R03035

16. ATP:dephospho-CoA 3'-phosphotransferase, EC 2.7.1.24
   H(+) + CoA + ADP <=> ATP + 3'-dephospho-CoA(2-)  (intracellular)
   Genes: PPE_01599 or MetaCyc_GH6J_1593_MONOMER
   KEGG R00130

17. Dephospho-CoA nucleotidohydrolase, EC 3.6.1.9
   H2O + 3'-dephospho-CoA(2-) <=> 2 H(+) + AMP + D-pantetheine 4'-phosphate  (intracellular)
   Genes: PPE_01839
   KEGG R03036

18. [Acyl-carrier-protein] 4'-pantetheine-phosphohydrolase, EC 3.1.4.14
   H2O + holo-[acyl-carrier protein] <=> apo-[acyl-carrier protein] + D-pantetheine 4'-phosphate  (intracellular)
   Genes: MetaCyc_GH6J_2030_MONOMER
   KEGG R01623

19. CoA:apo-[acyl-carrier-protein] pantetheinephosphotransferase, EC 2.7.8.-, 2.7.8.7
   CoA + apo-[acyl-carrier protein] <=> adenosine 3',5'-bisphosphate + holo-[acyl-carrier protein]  (intracellular)
   Genes: PPE_00693 or PPE_01477 or MetaCyc_GH6J_1471_MONOMER or MetaCyc_GH6J_3007_MONOMER or MetaCyc_GH6J_691_MONOMER
   KEGG R01625

20. (R)-4'-Phosphopantothenate:L-cysteine ligase, EC 6.3.2.5
   H(+) + diphosphate(3-) + AMP + N-[(R)-4-phosphonatopantothenoyl]-L-cysteinate <=> ATP + (R)-4'-phosphopantothenate + L-cysteine zwitterion  (intracellular)
   Genes: PPE_02920
   KEGG R04230

21. (R)-4'-Phosphopantothenate:L-cysteine ligase, EC 6.3.2.5
   (R)-4'-phosphopantothenate + L-cysteine zwitterion + CTP(3-) <=> H(+) + diphosphate(3-) + CMP + N-[(R)-4-phosphonatopantothenoyl]-L-cysteinate  (intracellular)
   Genes: PPE_02920 or MetaCyc_GH6J_2910_MONOMER
   KEGG R04231

22. ATP:pantothenate 4'-phosphotransferase, EC 2.7.1.33
   H(+) + N-[(R)-4-phosphonatopantothenoyl]-L-cysteinate + ADP <=> ATP + N-[(R)-pantothenoyl]-L-cysteinate  (intracellular)
   Genes: PPE_00061
   KEGG R04391

23. ATP:pantothenate 4'-phosphotransferase, EC 2.7.1.33
   H(+) + (R)-4'-phosphopantothenate + ADP <=> ATP + (R)-pantothenate  (intracellular)
   Genes: PPE_00061 or MetaCyc_GH6J_61_MONOMER
   KEGG R03018

Genes: PPE_03649, MetaCyc_GH6J_3633_MONOMER, PPE_03565, MetaCyc_GH6J_3550_MONOMER, PPE_00080, PPE_01370, PPE_01371, PPE_02046, MetaCyc_GH6J_1365_MONOMER, MetaCyc_GH6J_1366_MONOMER, MetaCyc_GH6J_2040_MONOMER, PPE_02712, MetaCyc_GH6J_2704_MONOMER, PPE_02711, MetaCyc_GH6J_2703_MONOMER, PPE_01599, MetaCyc_GH6J_1593_MONOMER, PPE_00693, PPE_01477, MetaCyc_GH6J_1471_MONOMER, MetaCyc_GH6J_3007_MONOMER, MetaCyc_GH6J_691_MONOMER, PPE_00061, PPE_02920, MetaCyc_GH6J_2910_MONOMER, MetaCyc_GH6J_61_MONOMER, PPE_00629, PPE_03146, MetaCyc_GH6J_627_MONOMER, MetaCyc_GH6J_3133_MONOMER, PPE_02713, MetaCyc_GH6J_2705_MONOMER, PPE_01372, MetaCyc_GH6J_1367_MONOMER, PPE_01839, MetaCyc_GH6J_1833_MONOMER, MetaCyc_GH6J_3092_MONOMER, MetaCyc_GH6J_2228_MONOMER, MetaCyc_GH6J_2030_MONOMER